AGORA 1.03 Neisseria subflava NJ9703: Alanine and aspartate metabolism
Organism: Neisseria subflava NJ9703
9 reactions and 8 genes.

1. Alanine Racemase (ALAR), EC 5.1.1.1
   L-alanine <-> D-alanine  (cytosol)
   Genes: 546268.4.peg.1713

2. D-alanine--D-alanine ligase (EC 6.3.2.4) (ALAALA)
   2 D-alanine + ATP -> ADP + D-Alanyl-D-alanine + H+ + phosphate  (cytosol)
   Genes: unknown gene

3. D-Amino acid dehydrogenase (DAAD), EC 1.4.99.1
   D-alanine + FAD + H2O -> FADH2 + Ammonium + pyruvate  (cytosol)
   Genes: g.2187.peg.586

4. N-Acetyl-L-Aspartate Amidohydrolase (NACASPAH), EC 3.5.1.14, 3.5.1.15
   N-acetyl-L-aspartate(2-) + H2O -> acetate + L-aspartate(1-)  (cytosol)
   Genes: g.2187.peg.1087

5. argininosuccinate synthase, reversible (ARGSSr)
   L-aspartate(1-) + ATP + L-citrulline <-> AMP + N(omega)-(L-Arginino)succinate + H+ + Diphosphate  (cytosol)
   Genes: 546268.4.peg.1449

6. Argininosuccinate Lyase (ARGSL), EC 4.3.2.1
   N(omega)-(L-Arginino)succinate <-> L-argininium(1+) + Fumarate  (cytosol)
   Genes: 546268.4.peg.578

7. L-aspartase (ASPT), EC 4.3.1.1
   L-aspartate(1-) -> Fumarate + Ammonium  (cytosol)
   Genes: 546268.4.peg.514

8. Aspartate Transaminase (ASPTA), EC 2.6.1.1
   2-Oxoglutarate + L-aspartate(1-) <-> L-glutamate(1-) + Oxaloacetate  (cytosol)
   Genes: 546268.4.peg.1836

9. L-Asparagine Amidohydrolase / Cyanoamino Acid Metabolism / Nitrogen Metabolism Ec:3.5.1.1 Ec:3.5.1.38 (r0127)
   L-asparagine + H2O -> L-aspartate(1-) + Ammonium  (cytosol)
   Genes: 546268.4.peg.598

Genes: 546268.4.peg.1713, 546268.4.peg.578, 546268.4.peg.1449, 546268.4.peg.514, 546268.4.peg.1836, g.2187.peg.586, g.2187.peg.1087, 546268.4.peg.598